Thiamine metabolism in Lactobacillus fermentum ATCC 14931
Subsystem of AGORA2 Lactobacillus fermentum ATCC 14931, a genome-scale metabolic model of Lactobacillus fermentum ATCC 14931, version 2.01. It holds 9 reactions and 14 genes.
Reactions are grouped by the subsystem they have in other AGORA2 strains.

1. tRNA uracil 4-sulfurtransferase
   Adenylyl-[ThiS protein] + S-sulfanylcysteine-[IscS protein] + NADPH ⇌ AMP + HS-[IscS protein] + NADP+ + Thiocarboxy-[ThiS protein]  (cytoplasm)
   Genes: 525325.3.909_15.peg

2. thiazole phosphate synthesis
   ATP + L-cysteine + 1-deoxy-D-xylulose 5-phosphate + L-tyrosine → 4-Hydroxy-benzyl alcohol + 4-Methyl-5-(2-phosphoethyl)-thiazole + L-alanine + AMP + CO2 + H2O + H+ + Diphosphate  (cytoplasm)
   Genes: 525325.3.peg.1256 or 525325.3.peg.482 or 525325.3.peg.908

3. thiamine-phosphate diphosphorylase, EC 2.5.1.3
   2-Methyl-4-amino-5-hydroxymethylpyrimidine diphosphate + 4-Methyl-5-(2-phosphoethyl)-thiazole + H+ → Diphosphate + Thiamin monophosphate  (cytoplasm)
   Genes: 525325.3.peg.472

4. Thiamine-phosphate diphosphorylase
   2-Methyl-4-amino-5-hydroxymethylpyrimidine diphosphate + 4-Methyl-5-[2-(phosphonooxy)ethyl]-1,3-thiazole-2-carboxylate + 2 H+ ⇌ CO2 + Diphosphate + Thiamin monophosphate  (cytoplasm)
   Genes: 525325.3.472_5.peg

5. Thiamin Pyrophosphokinase (Ec 2.7.6.2)
   ATP + Thiamin → AMP + H+ + Thiamine diphosphate  (cytoplasm)
   Genes: 525325.3.peg.1455

6. thiaminase, EC 3.5.99.2
   H2O + Thiamin → 4-Amino-5-hydroxymethyl-2-methylpyrimidine + 4-Methyl-5-(2-hydroxyethyl)-thiazole + H+  (cytoplasm)
   Genes: 525325.3.peg.811 and 525325.3.peg.812

7. hydroxymethylpyrimidine kinase (ATP), EC 2.7.1.49
   4-Amino-5-hydroxymethyl-2-methylpyrimidine + ATP → 4-Amino-2-methyl-5-phosphomethylpyrimidine + ADP + H+  (cytoplasm)
   Genes: 525325.3.peg.471 and 525325.3.peg.473

8. phosphomethylpyrimidine kinase, EC 2.7.4.7
   4-Amino-2-methyl-5-phosphomethylpyrimidine + ATP → 2-Methyl-4-amino-5-hydroxymethylpyrimidine diphosphate + ADP  (cytoplasm)
   Genes: 525325.3.471_18.peg or 525325.3.473_18.peg

9. hydroxyethylthiazole kinase, EC 2.7.1.50
   4-Methyl-5-(2-hydroxyethyl)-thiazole + ATP → 4-Methyl-5-(2-phosphoethyl)-thiazole + ADP + H+  (cytoplasm)
   Genes: 525325.3.peg.470